# Cardiolipin Biosynthesis CL(16:1(8Z)/18:2(9Z,12Z)/18:2(9Z,12Z)/16:1(8Z)) (SMP0640166)

Organism: Rattus norvegicus
Category: Metabolite Pathway / Metabolic
Propagated by homology from SMP0209319

## Summary
Cardiolipin (CL) is an important component of the inner mitochondrial membrane where it constitutes about 20% of the total lipid composition. It is essential for the optimal function of numerous enzymes that are involved in mitochondrial energy metabolism (Wikipedia). Cardiolipin biosynthesis occurs mainly in the mitochondria, but there also exists an alternative synthesis route for CDP-diacylglycerol that takes place in the endoplasmic reticulum. This second route may supplement this pathway. All membrane-localized enzymes are coloured dark green in the image. First, dihydroxyacetone phosphate (or glycerone phosphate) from glycolysis is used by the cytosolic enzyme glycerol-3-phosphate dehydrogenase [NAD(+)] to synthesize sn-glycerol 3-phosphate. Second, the mitochondrial outer membrane enzyme glycerol-3-phosphate acyltransferase esterifies an acyl-group to the sn-1 position of sn-glycerol 3-phosphate to form 1-acyl-sn-glycerol 3-phosphate (lysophosphatidic acid or LPA). Third, the enzyme 1-acyl-sn-glycerol-3-phosphate acyltransferase converts LPA into phosphatidic acid (PA or 1,2-diacyl-sn-glycerol 3-phosphate) by esterifying an acyl-group to the sn-2 position of the glycerol backbone. PA is then transferred to the inner mitochondrial membrane to continue cardiolipin synthesis. Fourth, magnesium-dependent phosphatidate cytidylyltransferase catalyzes the conversion of PA into CDP-diacylglycerol. Fifth, CDP-diacylglycerol--glycerol-3-phosphate 3-phosphatidyltransferase synthesizes phosphatidylglycerophosphate (PGP). Sixth, phosphatidylglycerophosphatase and protein-tyrosine phosphatase dephosphorylates PGP to form phosphatidylglycerol (PG). Last, cardiolipin synthase catalyzes the synthesis of cardiolipin by transferring a phosphatidyl group from a second CDP-diacylglycerol to PG. It requires a divalent metal cation cofactor.

## References
PMID 15057822, PMID 22673903